oh2_transposed_filled_constrained (YahyaFarooqi/AntiGEM): Fatty Acid Degradation
Organism: Bacillus subtilis subsp. subtilis str. 168
5 reactions and 9 genes.
The model file names no subsystems; reactions are grouped by the subsystem or pathway that their identifiers have in BiGG, VMH, KEGG or MetaCyc, so a group may be only a fragment of its pathway.

1. Acyl-CoA dehydrogenase (hexanoyl-CoA), EC 1.3.1.44
   H+ + Trans-Hex-2-enoyl-CoA + Nicotinamide adenine dinucleotide - reduced → Hexanoyl-CoA (n-C6:0CoA) + Nicotinamide adenine dinucleotide  (cytosol)
   Genes: acdA or mmgC

2. Acyl-CoA dehydrogenase (butanoyl-CoA), EC 1.3.1.44, 1.3.99.2, 1.3.1.9
   Crotonoyl-CoA + H+ + Nicotinamide adenine dinucleotide - reduced → Butanoyl-CoA + Nicotinamide adenine dinucleotide  (cytosol)
   Genes: fadE or mmgC or acdA or ldeJ or ydbM

3. Acyl-CoA dehydrogenase (octanoyl-CoA), EC 1.3.99.3
   H+ + Nicotinamide adenine dinucleotide - reduced + Trans-Oct-2-enoyl-CoA → Nicotinamide adenine dinucleotide + Octanoyl-CoA (n-C8:0CoA)  (cytosol)
   Genes: mmgC or acdA

4. Acyl-CoA dehydrogenase (tetradecanoyl-CoA), EC 1.3.99.3
   H+ + Nicotinamide adenine dinucleotide - reduced + Trans-Tetradec-2-enoyl-CoA → Nicotinamide adenine dinucleotide + Tetradecanoyl-CoA (n-C14:0CoA)  (cytosol)
   Genes: acdA or mmgC

5. Fatty acid  CoA ligase  octadecanoate, EC 6.2.1.3
   ATP + Coenzyme A + Octadecanoate (n-C18:0) → AMP + Diphosphate + Stearyl CoA n C180CoA  (cytosol)
   Genes: lcfB or yhfT or ldeI or lcfA